Pyruvate metabolism in an organism or community that the file does not name
Subsystem of iPiccel952 (pnnl/p_celeri_GEM), a genome-scale metabolic model of an organism or community that the file does not name. It holds 33 reactions and 35 genes.

reaction | equation | compartment | EC | gene rule | PMID
Acetaldehyde dehydrogenase (acetylating) | Acetaldehyde + Coenzyme A + Nicotinamide adenine dinucleotide -> Acetyl-CoA + Nicotinamide adenine dinucleotide - reduced | cytosol | 1.2.1.10 | GENE4066631 | -
Acetyl-CoA_C-acetyltransferase | 2 Acetyl-CoA -> Acetoacetyl-CoA + Coenzyme A | cytosol | 2.3.1.9 | GENE4067387 | -
acetaldehyde-CoA_dehydrogenase | Acetyl-CoA + 2 Nicotinamide adenine dinucleotide - reduced -> Coenzyme A + Ethanol + 2 Nicotinamide adenine dinucleotide | cytosol | - | GENE4066631 or GENE4066631 | -
Acetyl-CoA_carboxylase | Acetyl-CoA + ATP + Bicarbonate -> ADP + Malonyl-CoA + Phosphate | cytosol | - | - | -
Acetaldehyde dehydrogenase (acetylating), chloroplast | Acetaldehyde + Coenzyme A + Nicotinamide adenine dinucleotide -> Acetyl-CoA + Nicotinamide adenine dinucleotide - reduced | chloroplast | 1.2.1.10 | GENE4066631 | -
Acetyl-CoA_carboxylase | Acetyl-CoA + ATP + Bicarbonate -> ADP + Malonyl-CoA + Phosphate | chloroplast | 6.4.1.2 | GENE4068291 and (GENE2038492 or GENE2038442 or GENE4065316 or GENE4065894 or GENE4067618 or GENE4066235 or GENE4066869 or GENE4066936) | -
2-isopropylmalate synthase, chloroplast | 3-Methyl-2-oxobutanoate + Acetyl-CoA + H2O -> 3-Carboxy-3-hydroxy-4-methylpentanoate + Coenzyme A | chloroplast | 2.3.3.13 | GENE4062792 or GENE4062792 | -
alcohol dehydrogenase (ethanol, NADP), chloroplast | Acetaldehyde + Nicotinamide adenine dinucleotide phosphate - reduced -> Ethanol + Nicotinamide adenine dinucleotide phosphate | chloroplast | - | - | -
alcohol dehydrogenase (ethanol, NADP) | Acetaldehyde + Nicotinamide adenine dinucleotide phosphate - reduced -> Ethanol + Nicotinamide adenine dinucleotide phosphate | cytosol | - | - | -
alcohol dehydrogenase (ethanol: NAD) | Acetaldehyde + Nicotinamide adenine dinucleotide - reduced -> Ethanol + Nicotinamide adenine dinucleotide | cytosol | 1.1.1.1, 1.1.1.71 | GENE4066631 or GENE4066631 or GENE4066631 | -
aldehyde dehydrogenase (acetaldehyde, NAD) | Acetaldehyde + H2O + Nicotinamide adenine dinucleotide -> Acetate + Nicotinamide adenine dinucleotide - reduced | cytosol | 1.2.1.3, 1.2.1.5 | GENE4064502 or GENE4063301 or GENE4068543 or GENE4063811 | -
aspartate_aminotransferase | 2-Oxoglutarate + L-Aspartate -> L-Glutamate + Oxaloacetate | cytosol | 2.6.1.1 | GENE4066933 or GENE4066933 or GENE4064466 or GENE4064590 or GENE4067454 | -
Hydroxyacylglutathione_hydrolase | H2O + (R)-S-Lactoylglutathione -> Reduced glutathione + D-Lactate | mitochondrion | 3.1.2.6 | GENE4067386 or GENE4067386 or GENE4067386 or GENE4067386 | -
D-lactate dehydrogenase (cytochrome) | 2 Ferricytochrome c + D-Lactate -> 2 Ferrocytochrome c + Pyruvate | mitochondrion | - | - | -
D-lactate_dehydrogenase | D-Lactate + Nicotinamide adenine dinucleotide <-> Nicotinamide adenine dinucleotide - reduced + Pyruvate | mitochondrion | 1.1.1.28 | GENE4066269 or GENE4063220 | -
L-lactate dehydrogenase, mitochondria | L-Lactate + Nicotinamide adenine dinucleotide <-> Nicotinamide adenine dinucleotide - reduced + Pyruvate | mitochondrion | 1.1.1.27 | - | -
Formate C-acetyltransferase, mitochondrial | Coenzyme A + Pyruvate -> Acetyl-CoA + Formate | mitochondrion | 2.3.1.54 | - | -
acetaldehyde-CoA dehydrogenase, mitochondrial | Acetyl-CoA + 2 Nicotinamide adenine dinucleotide - reduced -> Coenzyme A + Ethanol + 2 Nicotinamide adenine dinucleotide | mitochondrion | - | GENE4066631 or GENE4066631 | -
phosphotransacetylase,_mitochondrial | Acetyl-CoA + Phosphate -> Acetyl phosphate + Coenzyme A | mitochondrion | 2.3.1.8 | GENE4067914 or GENE4067914 or GENE4067914 | -
pyruvate carboxy-lyase (acetaldehyde-forming) | Pyruvate -> Acetaldehyde + CO2 | mitochondrion | 4.1.1.1 | GENE4063602 or GENE4066071 | -
alcohol dehydrogenase (ethanol: NAD), mitochondrial | Acetaldehyde + Nicotinamide adenine dinucleotide - reduced -> Ethanol + Nicotinamide adenine dinucleotide | mitochondrion | 1.1.1.1, 1.1.1.71 | GENE4066631 or GENE4066631 or GENE4066631 | -
aldehyde dehydrogenase (acetaldehyde, NAD), mitochondrial | Acetaldehyde + H2O + Nicotinamide adenine dinucleotide -> Acetate + Nicotinamide adenine dinucleotide - reduced | mitochondrion | 1.2.1.3, 1.2.1.5 | GENE4064502 or GENE4063301 or GENE4068543 or GENE4063811 | -
acetate kinase, mitochondrial | Acetate + ATP -> Acetyl phosphate + ADP | mitochondrion | 2.7.2.1, 2.7.2.15 | GENE4067912 or GENE4067912 | -
(R)-Lactaldehyde:NAD+ oxidoreductase (glutathione-formylating) | Reduced glutathione + (R)-Lactaldehyde + Nicotinamide adenine dinucleotide -> (R)-S-Lactoylglutathione + Nicotinamide adenine dinucleotide - reduced | cytosol | - | GENE4062900 or GENE4062900 or GENE4062900 or GENE4062900 or NF | -
(R)-Lactaldehyde:NAD+_oxidoreductase | (R)-Lactaldehyde + Nicotinamide adenine dinucleotide <-> Methylglyoxal + Nicotinamide adenine dinucleotide - reduced | cytosol | 1.1.1.78, 1.1.1.79 | GENE4063220 | -
Lactoylglutathione_lyase | Reduced glutathione + Methylglyoxal -> (R)-S-Lactoylglutathione | cytosol | 4.4.1.5 | GENE4064725 or NF or NF or GENE4066295 | -
L-lactate dehydrogenase (cytochrome) | 2 Ferricytochrome c + L-Lactate -> 2 Ferrocytochrome c + Pyruvate | mitochondrion | - | - | -
L-Lactate dehydrogenase (ferricytochrome) | 2 Ferricytochrome c + L-Lactate -> 2 Ferrocytochrome c + Pyruvate | peroxisome | - | - | -
L-lactate_dehydrogenase | L-Lactate + Nicotinamide adenine dinucleotide <-> Nicotinamide adenine dinucleotide - reduced + Pyruvate | chloroplast | 1.1.1.27 | - | -
pyruvate formate lyase | Coenzyme A + Pyruvate -> Acetyl-CoA + Formate | chloroplast | 2.3.1.54 | - | -
pyruvate_synthase | Coenzyme A + 2 Oxidized ferredoxin + Pyruvate -> Acetyl-CoA + CO2 + 2 Reduced ferredoxin + 2 H+ | chloroplast | 1.2.7.1, 1.2.7.11 | - | -
(FeFe)-hydrogenase,_cytoplasm | 2 Oxidized ferredoxin + H2 -> 2 Reduced ferredoxin + 2 H+ | cytosol | 1.12.7.2, 1.12.99.- | - | -
(FeFe)-hydrogenase,_mitochondria | 2 Reduced ferredoxin + 2 H+ -> 2 Oxidized ferredoxin + H2 | mitochondrion | 1.12.7.2, 1.12.99.- | (GENE4068748 or GENE4063052 or GENE4065474 or GENE4063052 or GENE4068748 or GENE4065474) and GENE4064753 | -